Pathway: Carbon fixation pathways in prokaryotes - Spiroplasma mirum GNAT3597
KEGG pathway satr00720
Organism: Spiroplasma mirum GNAT3597 (Prokaryotes > Bacteria > Mycoplasmatota > Spiroplasma)
Derived from the reference map by orthology, which does not show that the pathway is active here.
Class: Metabolism > Energy metabolism

Carbon fixation is an important pathway for autotrophs living in various environments. Plants and cyanobacteria fix CO2 as organic compounds using solar energy mainly by the reductive pentose phosphate cycle (also called Calvin cycle, Calvin-Benson cycle, or Calvin-Benson-Bassham cycle). There are, at least, five additional carbon fixation pathways known to exist in autotrophic bacteria and archaea, which differ in reducing compounds, energy source, and oxygen sensitivity of enzymes. (i) The reductive citric acid cycle (Arnon-Buchanan cycle) is found in microaerophiles and anaerobes, such as green sulfur bacteria. In one complete turn of this cycle, four molecules of CO2 are fixed by the enzymes that are sensitive to oxygen, resulting in the production of one molecule of oxaloacetate, which is itself an intermediate of the cycle. (ii) The reductive acetyl-CoA pathway (Wood-Ljungdahl pathway) is found in strictly anaerobic bacteria and archaea (Proteobacteria, Planctomycetes, Spirochaetes, and Euryarchaeota), some of which are methane-forming. A bifunctional enzyme, carbon monoxide dehydrogenase/acetyl-CoA synthase, catalyzes the reactions from CO2 to CO and from CO2 to a methyl group, and then to generate acetyl-CoA. (iii) The 3-hydroxypropionate bicycle is found in some green non-sulphur bacteria of the family Chloroflexaceae. In one complete turn of this bicycle, three molecules of bicarbonate are converted into one molecule of pyruvate. In addition, this bicycle provides the secondary benefit of useful intermediates for biosynthesis: acetyl-CoA, glyoxylate, and succinyl-CoA. (iv) The hydroxypropionate-hydroxybutyrate cycle is found in aerobic Crenarchaeota, Acidianus, Metallosphaera, and Sulfolobales. Some of the intermediates and the carboxylation reactions are the same as in the 3-hydroxypropionate bicycle. One complete turn of this cycle generates two molecules of acetyl-CoA, one of which is reutilized in the the cycle and the other is removed for cell material biosynthesis. (v) The dicarboxylate-hydroxybutyrate cycle was named after its intermediates: succinate (a kind of dicarboxylate) and hydroxybutyrate. This cycle has been found only in Ignicoccus hospitals, a strictly anaerobic hyperthermophilic archaea. Recent genome study suggests that this cycle may exist in Desulfurococcales (to which Ignicoccus belongs) and Thermoproteales (a taxon close to the origin of archaea). The first half of the cycle, from acetyl-CoA to succinate-CoA, corresponds to the reductive citric acid cycle and the latter half of the cycle, from succinate-CoA to two molecules of acetyl-CoA, corresponds to the hydroxypropionate-hydroxybutyrate cycle.

## Phosphate acetyltransferase-acetate kinase pathway, acetyl-CoA => acetate (module M00579, complete in this genome)
1) Acetyl-CoA <=> Acetyl phosphate. Acetyl-CoA + Orthophosphate <=> CoA + Acetyl phosphate (R00230, EC 2.3.1.8). Catalysed by phosphate acetyltransferase: eutD (SATRI_v1c10020).
2) Acetyl phosphate <=> Acetate. ATP + Acetate <=> ADP + Acetyl phosphate (R00315, EC 2.7.2.1). Catalysed by acetate kinase: ackA (SATRI_v1c10010).

## Further reactions
- Formate + Tetrahydrofolate => 10-Formyltetrahydrofolate. Tetrahydrofolate + Formate + ATP <=> ADP + Orthophosphate + 10-Formyltetrahydrofolate (R00943, EC 6.3.4.3). Catalysed by formate--tetrahydrofolate ligase: fhs (SATRI_v1c08180).
- 10-Formyltetrahydrofolate => 5,10-Methenyltetrahydrofolate. 5,10-Methenyltetrahydrofolate + H2O <=> 10-Formyltetrahydrofolate + H+ (R01655, EC 3.5.4.9). Catalysed by methylenetetrahydrofolate dehydrogenase (NADP+) / methenyltetrahydrofolate cyclohydrolase: folD (SATRI_v1c08190).
- 5,10-Methenyltetrahydrofolate => 5,10-Methylenetetrahydrofolate. 5,10-Methylenetetrahydrofolate + NADP+ <=> 5,10-Methenyltetrahydrofolate + NADPH (R01220, EC 1.5.1.5). Catalysed by methylenetetrahydrofolate dehydrogenase (NADP+) / methenyltetrahydrofolate cyclohydrolase: folD.

## Modules complete in this genome
- Phosphate acetyltransferase-acetate kinase pathway, acetyl-CoA => acetate (M00579)
